A KEGG organism pathway
Organism: Acinetobacter baumannii AB5075-UW (Prokaryotes > Bacteria > other Gammaproteobacteria > Acinetobacter)
Projected from a reference pathway through KEGG orthologs, so not all of it need apply to this organism.

Reactions
  4-Maleylacetoacetate <=> 4-Fumarylacetoacetate (R03181, EC 5.2.1.2). Catalysed by maleylacetoacetate isomerase: maiA (ABUW_0069).
  4-Fumarylacetoacetate => Fumarate + Acetoacetate. Acetoacetate + Fumarate <=> 4-Fumarylacetoacetate + H2O (R01364, EC 3.7.1.2). Catalysed by fumarylacetoacetase: fahA (ABUW_0070).
  Acrylamide => Acrylic acid. Acrylic acid + Ammonia <=> Acrylamide + H2O (R05551, EC 3.5.1.4). Catalysed by amidase: ABUW_1857.
  Phenylacetaldehyde => Phenylacetic acid. Phenylacetaldehyde + NAD+ + H2O <=> Phenylacetic acid + NADH + H+ (R02536, EC 1.2.1.39). Catalysed by phenylacetaldehyde dehydrogenase: feaB (ABUW_1869).
  2-Phenylacetamide => Phenylacetic acid. 2-Phenylacetamide + H2O <=> Phenylacetic acid + Ammonia (R02540, EC 3.5.1.4). Catalysed by amidase: ABUW_1857.

Name of this pathway: Styrene degradation - Acinetobacter baumannii AB5075-UW
KEGG pathway aban00643
Class: Metabolism > Xenobiotics biodegradation and metabolism
